AGORA2 Escherichia coli KTE35: O-glycan degradation
Organism: Escherichia coli KTE35
5 reactions and 2 genes.

reaction | equation | compartment | EC | gene rule | PMID
GD1BS: GD1b synthase | CMP-N-acetyl-beta-neuraminate(2-) + ganglioside GM1 <=> CMP + GD1b + H+ | cytosol | - | WC3_RS19625 | -
GD2S: GD2 synthase | N-Acetyl-D-galactosaminyl-1,4-beta-N-acetylneuraminyl-2,3-alpha-D- galactosyl-1,4-beta-D-glucosylceramide + CMP-N-acetyl-beta-neuraminate(2-) <=> CMP + GD2 + H+ | cytosol | - | WC3_RS19625 | -
GQ1S: GQ1 synthase | CMP-N-acetyl-beta-neuraminate(2-) + GT1a <=> CMP + GQ1 + H+ | cytosol | - | WC3_RS19625 | -
GT1BS: GT1b synthase | CMP-N-acetyl-beta-neuraminate(2-) + N-acetylneuraminosyl-D-galactosyl-N-acetyl-D-galactosaminyl-(N-acetylneuraminosyl)-D-galactosyl-D-glucosylceramide dianion <=> CMP + GT1b + H+ | cytosol | - | WC3_RS19625 | -
NEU23: Sialidase, Cytosol (Neu2) | GT1b + H2O => N-acetylneuraminate + GD1b | cytosol | - | WP_000871504.1 | -